Cardiolipin Biosynthesis CL(14:1(9Z)/14:1(9Z)/18:3(9Z,12Z,15Z)/20:0) (SMP0097071, PW098094)

Organism: Drosophila melanogaster
Category: Metabolic

Description:
Cardiolipin (CL) is an important component of the inner mitochondrial membrane where it constitutes about 20% of the total lipid composition. It is essential for the optimal function of numerous enzymes that are involved in mitochondrial energy metabolism (Wikipedia). Cardiolipin biosynthesis occurs mainly in the mitochondria, but there also exists an alternative synthesis route for CDP-diacylglycerol that takes place in the endoplasmic reticulum. This second route may supplement this pathway. All membrane-localized enzymes are coloured dark green in the image. First, dihydroxyacetone phosphate (or glycerone phosphate) from glycolysis is used by the cytosolic enzyme glycerol-3-phosphate dehydrogenase [NAD(+)] to synthesize sn-glycerol 3-phosphate. Second, the mitochondrial outer membrane enzyme glycerol-3-phosphate acyltransferase esterifies an acyl-group to the sn-1 position of sn-glycerol 3-phosphate to form 1-acyl-sn-glycerol 3-phosphate (lysophosphatidic acid or LPA). Third, the enzyme 1-acyl-sn-glycerol-3-phosphate acyltransferase converts LPA into phosphatidic acid (PA or 1,2-diacyl-sn-glycerol 3-phosphate) by esterifying an acyl-group to the sn-2 position of the glycerol backbone. PA is then transferred to the inner mitochondrial membrane to continue cardiolipin synthesis. Fourth, magnesium-dependent phosphatidate cytidylyltransferase catalyzes the conversion of PA into CDP-diacylglycerol. Fifth, CDP-diacylglycerol--glycerol-3-phosphate 3-phosphatidyltransferase synthesizes phosphatidylglycerophosphate (PGP). Sixth, phosphatidylglycerophosphatase and protein-tyrosine phosphatase dephosphorylates PGP to form phosphatidylglycerol (PG). Last, cardiolipin synthase catalyzes the synthesis of cardiolipin by transferring a phosphatidyl group from a second CDP-diacylglycerol to PG. It requires a divalent metal cation cofactor.

Reactions and transport:
1. NADH + Dihydroxyacetone phosphate + Hydrogen Ion => NAD + Glycerol 3-phosphate; catalysed by Glycerol-3-phosphate dehydrogenase [NAD(+)], cytoplasmic (Gpdh)
2. Myristoleoyl-CoA + Glycerol 3-phosphate => Coenzyme A + LPA(14:1(9Z)/0:0); catalysed by BcDNA.GH07066 (mino)
3. Myristoleoyl-CoA + LPA(14:1(9Z)/0:0) => Coenzyme A + PA(14:1(9Z)/14:1(9Z)); catalysed by 1-acyl-sn-glycerol-3-phosphate acyltransferase (Agpat1)
4. Transport: PA(14:1(9Z)/14:1(9Z)) [Mitochondrial Outer Membrane] => PA(14:1(9Z)/14:1(9Z)) [Mitochondrial Inner Membrane]
5. Cytidine triphosphate + PA(14:1(9Z)/14:1(9Z)) => CDP-DG(14:1(9Z)/14:1(9Z)) + Pyrophosphate; catalysed by Phosphatidate cytidylyltransferase (CdsA-RA); EC 2.7.7.41
6. CDP-DG(14:1(9Z)/14:1(9Z)) + Glycerol 3-phosphate => Cytidine monophosphate + PGP(14:1(9Z)/14:1(9Z)); catalysed by CDP-diacylglycerol--glycerol-3-phosphate 3-phosphatidyltransferase (PL D); EC 2.7.8.5
7. Water + PGP(14:1(9Z)/14:1(9Z)) => PG(14:1(9Z)/14:1(9Z)) + Phosphate; catalysed by Phosphatidylglycerophosphatase and protein-tyrosine phosphatase 1 (PTPMT1)
8. CDP-DG(18:3(9Z,12Z,15Z)/20:0) + PG(14:1(9Z)/14:1(9Z)) => Cytidine monophosphate + CL(14:1(9Z)/14:1(9Z)/18:3(9Z,12Z,15Z)/20:0); catalysed by Probable cardiolipin synthase (CMP-forming) (CLS)

Linked pathways:
Glycolysis via Dihydroxyacetone phosphate

Proteins:
Phosphatidate cytidylyltransferase (CdsA-RA, B6IDT4); BcDNA.GH07066 (mino, Q9Y137); 1-acyl-sn-glycerol-3-phosphate acyltransferase (Agpat1, Q9VYJ4); Glycerol-3-phosphate dehydrogenase [NAD(+)], cytoplasmic (Gpdh, Q9VML0); CDP-diacylglycerol--glycerol-3-phosphate 3-phosphatidyltransferase (PL D, Q9VE36); Phosphatidylglycerophosphatase and protein-tyrosine phosphatase 1 (PTPMT1, Q9VCI6); Probable cardiolipin synthase (CMP-forming) (CLS, Q9VBN4)

Metabolites:
CDP-DG(14:1(9Z)/14:1(9Z)); CDP-DG(18:3(9Z,12Z,15Z)/20:0); CL(14:1(9Z)/14:1(9Z)/18:3(9Z,12Z,15Z)/20:0); Coenzyme A; Cytidine monophosphate; Cytidine triphosphate; Dihydroxyacetone phosphate; Glycerol 3-phosphate; Hydrogen Ion; LPA(14:1(9Z)/0:0); Myristoleoyl-CoA; NAD; NADH; PA(14:1(9Z)/14:1(9Z)); PG(14:1(9Z)/14:1(9Z)); PGP(14:1(9Z)/14:1(9Z)); Phosphate; Pyrophosphate; Water